ecModel (SysBioChalmers/EnzymeConstrained_humanModels): Tyrosine metabolism
Organism: Homo sapiens
48 reactions and 17 genes.

reaction | equation | compartment | EC | gene rule | PMID
(No1) | H+ [cytosol] + phenylalanine [cytosol] + 0.00011201 prot_P20711 [extracellular] -> CO2 [cytosol] + phenethylamine [cytosol] | several | - | DDC | -
(arm) | H2O + O2 + phenethylamine -> pmet_HMR_4682 | cytosol | - | AOC3 or AOC2 | -
(No1) | 0.00024802 prot_Q16853 [extracellular] + pmet_HMR_4682 [cytosol] -> H+ [cytosol] + H2O2 [cytosol] + NH3 [cytosol] + phenylacetaldehyde [cytosol] | several | - | AOC3 | -
(No1) | H2O [cytosol] + NAD+ [cytosol] + phenylacetaldehyde [cytosol] + 6.132e-06 prot_P47895 [extracellular] -> 2 H+ [cytosol] + NADH [cytosol] + phenylacetate [cytosol] | several | - | ALDH1A3 | -
(No1) | 2 H+ [cytosol] + NADPH [cytosol] + phenylacetate [cytosol] + 5.2411e-06 prot_P47895 [extracellular] -> H2O [cytosol] + NADP+ [cytosol] + phenylacetaldehyde [cytosol] | several | - | ALDH1A3 | -
(reversible) (No1) | H2O [cytosol] + NADP+ [cytosol] + phenylacetaldehyde [cytosol] + 7.1592e-06 prot_P47895 [extracellular] -> 2 H+ [cytosol] + NADPH [cytosol] + phenylacetate [cytosol] | several | - | ALDH1A3 | -
(No2) | 0.00024802 prot_O75106 [extracellular] + pmet_HMR_4682 [cytosol] -> H+ [cytosol] + H2O2 [cytosol] + NH3 [cytosol] + phenylacetaldehyde [cytosol] | several | - | AOC2 | -
(No1) | dopamine [cytosol] + PAPS [cytosol] + 0.0015432 prot_P0DMM9 [extracellular] -> dopamine-3-O-sulfate [cytosol] + H+ [cytosol] + PAP [cytosol] | several | - | SULT1A3 | -
(No1) | H+ [cytosol] + NADPH [cytosol] + O2 [cytosol] + 9.9206e-05 prot_Q9NRD9 [extracellular] -> H2O2 [cytosol] + NADP+ [cytosol] | several | - | DUOX1 | -
(No1) | noradrenaline [cytosol] + PAPS [cytosol] + 0.0022401 prot_P0DMM9 [extracellular] -> H+ [cytosol] + norepinephrine sulfate [cytosol] + PAP [cytosol] | several | - | SULT1A3 | -
(arm) | H2O + methylamine + O2 -> pmet_HMR_8529 | cytosol | - | AOC3 or AOC2 | -
(No1) | 4.9603e-05 prot_Q16853 [extracellular] + pmet_HMR_8529 [cytosol] -> formaldehyde [cytosol] + H+ [cytosol] + H2O2 [cytosol] + NH3 [cytosol] | several | - | AOC3 | -
(No1) | formaldehyde [cytosol] + GSH [cytosol] + 0.0021872 prot_P35914 [extracellular] -> hydroxymethylglutathione [cytosol] | several | - | HMGCL | -
(reversible) (No1) | hydroxymethylglutathione [cytosol] + 0.0021872 prot_P35914 [extracellular] -> formaldehyde [cytosol] + GSH [cytosol] | several | - | HMGCL | -
(No1) | formaldehyde [cytosol] + GSH [cytosol] + NAD+ [cytosol] + 1.5288e-07 prot_P11766 [extracellular] -> formylglutathione [cytosol] + H+ [cytosol] + NADH [cytosol] | several | - | ADH5 | -
(reversible) (No1) | formylglutathione [cytosol] + H+ [cytosol] + NADH [cytosol] + 5.4466e-07 prot_P11766 [extracellular] -> formaldehyde [cytosol] + GSH [cytosol] + NAD+ [cytosol] | several | - | ADH5 | -
2, 3-Dihydro-1H-Indole-5, 6-Dione Glutathione Conjugation (No1) | GSH [cytosol] + 2,3-Dihydro-1H-Indole-5,6-Dione [cytosol] + 2.0276e-07 prot_P28161 [extracellular] -> 4-S-Glutathionyl-5,6-Dihydroxyindoline [cytosol] | several | - | GSTM2 | -
2, 3-Dihydro-1H-Indole-5, 6-Dione Glutathione Conjugation (reversible) (No1) | 4-S-Glutathionyl-5,6-Dihydroxyindoline [cytosol] + 2.8935e-08 prot_P28161 [extracellular] -> GSH [cytosol] + 2,3-Dihydro-1H-Indole-5,6-Dione [cytosol] | several | - | GSTM2 | -
2, 3-Dihydro-1H-Indole-5, 6-Dione Tautomerization | 2,3-Dihydro-1H-Indole-5,6-Dione -> dopaminochrome | cytosol | - | - | -
2, 3-Dihydro-1H-Indole-5, 6-Dione Tautomerization (reversible) | dopaminochrome -> 2,3-Dihydro-1H-Indole-5,6-Dione | cytosol | - | - | -
Dt-Diaphorase: NADP Quinone Oxireductase (No1) | H+ [cytosol] + NADPH [cytosol] + 2,3-Dihydro-1H-Indole-5,6-Dione [cytosol] + 5.2709e-06 prot_P15559 [extracellular] -> leukoaminochrome [cytosol] + NADP+ [cytosol] | several | - | NQO1 | -
Dt-Diaphorase: NAD Quinone Oxireductase (No1) | H+ [cytosol] + NADH [cytosol] + 2,3-Dihydro-1H-Indole-5,6-Dione [cytosol] + 1.4468e-06 prot_P15559 [extracellular] -> leukoaminochrome [cytosol] + NAD+ [cytosol] | several | - | NQO1 | -
(No2) | 4.9603e-05 prot_O75106 [extracellular] + pmet_HMR_8529 [cytosol] -> formaldehyde [cytosol] + H+ [cytosol] + H2O2 [cytosol] + NH3 [cytosol] | several | - | AOC2 | -
(No1) | PAPS [cytosol] + triiodothyronine [cytosol] + 0.0022401 prot_P0DMM9 [extracellular] -> 3,5,3-triiodothyronine-4-sulfate [cytosol] + H+ [cytosol] + PAP [cytosol] | several | - | SULT1A3 | -
(No1) | PAPS [cytosol] + tyramine [cytosol] + 0.0022401 prot_P0DMM9 [extracellular] -> H+ [cytosol] + PAP [cytosol] + tyramine-O-sulfate [cytosol] | several | - | SULT1A3 | -
Methylamine Oxidase (arm) | H2O + methylamine + O2 -> pmet_MAOX | cytosol | - | AOC3 or AOC2 | -
Methylamine Oxidase (No1) | 4.9603e-05 prot_Q16853 [extracellular] + pmet_MAOX [cytosol] -> formaldehyde [cytosol] + H2O2 [cytosol] + NH4+ [cytosol] | several | - | AOC3 | -
Methylamine Oxidase (No2) | 4.9603e-05 prot_O75106 [extracellular] + pmet_MAOX [cytosol] -> formaldehyde [cytosol] + H2O2 [cytosol] + NH4+ [cytosol] | several | - | AOC2 | -
Dopamine 4-O-Sulfotransferase (No1) | dopamine [cytosol] + PAPS [cytosol] + 0.0015432 prot_P0DMM9 [extracellular] -> H+ [cytosol] + PAP [cytosol] + Dopamine 4-O-Sulphate [cytosol] | several | - | SULT1A3 | -
Dopamine 4-O-Glucuronidation (arm) | dopamine + UDP-glucuronate -> pmet_UDPG4DOPA | cytosol | - | (CHPF and CHSY1) or CSGALNACT1 or CSGALNACT2 | -
Dopamine 4-O-Glucuronidation (No1) | 0.002451 prot_Q8IZ52 [extracellular] + 0.002451 prot_Q86X52 [extracellular] + pmet_UDPG4DOPA [cytosol] -> H+ [cytosol] + UDP [cytosol] + Dopamine-4-O-Glucuronide [cytosol] | several | - | CHPF and CHSY1 | -
Dopamine 4-O-Glucuronidation (No2) | 5.0875e-08 prot_Q8TDX6 [extracellular] + pmet_UDPG4DOPA [cytosol] -> H+ [cytosol] + UDP [cytosol] + Dopamine-4-O-Glucuronide [cytosol] | several | - | CSGALNACT1 | -
Dopamine 4-O-Glucuronidation (No3) | 5.0875e-08 prot_Q8N6G5 [extracellular] + pmet_UDPG4DOPA [cytosol] -> H+ [cytosol] + UDP [cytosol] + Dopamine-4-O-Glucuronide [cytosol] | several | - | CSGALNACT2 | -
Dopamine 3-O-Glucuronidation (arm) | dopamine + UDP-glucuronate -> pmet_UDPG3DOPA | cytosol | - | (CHPF and CHSY1) or CSGALNACT1 or CSGALNACT2 | -
Dopamine 3-O-Glucuronidation (No1) | 0.002451 prot_Q8IZ52 [extracellular] + 0.002451 prot_Q86X52 [extracellular] + pmet_UDPG3DOPA [cytosol] -> H+ [cytosol] + UDP [cytosol] + Dopamine-3-O-Glucuronide [cytosol] | several | - | CHPF and CHSY1 | -
Dopamine 3-O-Glucuronidation (No2) | 5.0875e-08 prot_Q8TDX6 [extracellular] + pmet_UDPG3DOPA [cytosol] -> H+ [cytosol] + UDP [cytosol] + Dopamine-3-O-Glucuronide [cytosol] | several | - | CSGALNACT1 | -
Dopamine 3-O-Glucuronidation (No3) | 5.0875e-08 prot_Q8N6G5 [extracellular] + pmet_UDPG3DOPA [cytosol] -> H+ [cytosol] + UDP [cytosol] + Dopamine-3-O-Glucuronide [cytosol] | several | - | CSGALNACT2 | -
3, 4-Dihydroxyphenylethanol:NADP+ Reductase (No1) | 3,4-dihydroxyphenylacetaldehyde [cytosol] + H+ [cytosol] + NADPH [cytosol] + 4.2735e-05 prot_P14550 [extracellular] -> NADP+ [cytosol] + 3,4-Dihydroxyphenylethanol [cytosol] | several | - | AKR1A1 | -
RE3198 | H+ + L-dopachrome + NADH -> 2-carboxy-2,3-dihydro-5,6-dihydroxyindole + NAD+ | cytosol | - | - | -
RE3198C (reversible) | 2-carboxy-2,3-dihydro-5,6-dihydroxyindole + NAD+ -> H+ + L-dopachrome + NADH | cytosol | - | - | -
(No1) | H2O [mitochondria] + NAD+ [mitochondria] + phenylacetaldehyde [mitochondria] + 6.132e-06 prot_P47895 [extracellular] -> 2 H+ [mitochondria] + NADH [mitochondria] + phenylacetate [mitochondria] | several | - | ALDH1A3 | -
(No1) | 2 H+ [mitochondria] + NADPH [mitochondria] + phenylacetate [mitochondria] + 5.2411e-06 prot_P47895 [extracellular] -> H2O [mitochondria] + NADP+ [mitochondria] + phenylacetaldehyde [mitochondria] | several | - | ALDH1A3 | -
(reversible) (No1) | H2O [mitochondria] + NADP+ [mitochondria] + phenylacetaldehyde [mitochondria] + 7.1592e-06 prot_P47895 [extracellular] -> 2 H+ [mitochondria] + NADPH [mitochondria] + phenylacetate [mitochondria] | several | - | ALDH1A3 | -
(No1) | 2 H+ [cytosol] + H2O2 [cytosol] + 2 iodide [cytosol] + 8.0283e-06 prot_P07202 [extracellular] -> 2 H2O [cytosol] + iodine [cytosol] | several | - | TPO | -
(No1) | 3-iodo-L-tyrosine [cytosol] + iodine [cytosol] + 8.0283e-06 prot_P07202 [extracellular] -> 3,5-diiodo-L-tyrosine [cytosol] + H+ [cytosol] + iodide [cytosol] | several | - | TPO | -
(No1) | iodine [cytosol] + tyrosine [cytosol] + 8.0283e-06 prot_P07202 [extracellular] -> 3-iodo-L-tyrosine [cytosol] + H+ [cytosol] + iodide [cytosol] | several | - | TPO | -
Formation of Vanilpyruvic Acid from Vanilalanine (No1) | 3-O-methyldopa [cytosol] + AKG [cytosol] + 2.4719e-06 prot_Q8TD30 [extracellular] -> glutamate [cytosol] + Vanilpyruvic Acid [cytosol] | several | - | GPT2 | -
Formation of Vanilpyruvic Acid from Vanilalanine (reversible) (No1) | glutamate [cytosol] + Vanilpyruvic Acid [cytosol] + 2.4719e-06 prot_Q8TD30 [extracellular] -> 3-O-methyldopa [cytosol] + AKG [cytosol] | several | - | GPT2 | -